# Biosynthesis of cofactors - Burkholderia mallei BMQ (part 2 of 2)
KEGG pathway bmaq01240
Organism: Burkholderia mallei BMQ (Prokaryotes > Bacteria > Betaproteobacteria > Burkholderia)
Derived from the reference map by orthology, which does not show that the pathway is active here.

Cobalamin biosynthesis, anaerobic, uroporphyrinogen III => sirohydrochlorin => cobyrinate a,c-diamide (module M00924, partly present)
(13) Cobyrinate => Cob(II)yrinate a,c diamide. Cobyrinate + 2 L-Glutamine + 2 ATP + 2 H2O <=> Cob(II)yrinate a,c diamide + 2 L-Glutamate + 2 ADP + 2 Orthophosphate (R05815, EC 6.3.5.11). Catalysed by cobyrinic acid a,c-diamide synthase: DM76_2965.

Cobalamin biosynthesis, aerobic, uroporphyrinogen III => precorrin 2 => cobyrinate a,c-diamide (module M00925, partly present)
(1) Uroporphyrinogen III => Precorrin 2. Reaction R03194 (cobA, DM76_2151), as in step 1 of module M00924.
(2) Precorrin 2 => Precorrin 3A. S-Adenosyl-L-methionine + Precorrin 2 <=> S-Adenosyl-L-homocysteine + Precorrin 3A + H+ (R03948, EC 2.1.1.130). Catalysed by precorrin-2/cobalt-factor-2 C20-methyltransferase: cobI.
(3) Precorrin 3A => Precorrin 3B. Precorrin 3A + Oxygen + NADH + H+ <=> Precorrin 3B + NAD+ + H2O (R05217, EC 1.14.13.83). Catalysed by precorrin-3B synthase: cobG (DM76_2979).
(4) Precorrin 3B => Precorrin 4. S-Adenosyl-L-methionine + Precorrin 3B <=> S-Adenosyl-L-homocysteine + Precorrin 4 (R05180, EC 2.1.1.131). Catalysed by cobalt-precorrin 5A hydrolase / cobalt-factor III methyltransferase / precorrin-3B C17-methyltransferase: cobJ.
(5) Precorrin 4 => Precorrin 5. S-Adenosyl-L-methionine + Precorrin 4 <=> S-Adenosyl-L-homocysteine + Precorrin 5 (R05181, EC 2.1.1.133). Catalysed by precorrin-4/cobalt-precorrin-4 C11-methyltransferase: cobM.
(6) Precorrin 5 => Precorrin 6X. Reaction R05219. No gene is listed for this step.
(7) Precorrin 6X => Precorrin 6Y. Precorrin 6Y + NADP+ <=> Precorrin 6X + NADPH + H+ (R05150, EC 1.3.1.54). Catalysed by precorrin-6A/cobalt-precorrin-6A reductase: DM76_2982.
(8) Precorrin 6Y => Precorrin 8X. 2 S-Adenosyl-L-methionine + Precorrin 6Y <=> 2 S-Adenosyl-L-homocysteine + Precorrin 8X + CO2 (R05149, EC 2.1.1.132). Catalysed by precorrin-6B C5,15-methyltransferase / cobalt-precorrin-6B C5,C15-methyltransferase: cbiT.
(9) Precorrin 8X <=> Hydrogenobyrinate (R05177, EC 5.4.99.61). Catalysed by precorrin-8X/cobalt-precorrin-8 methylmutase: DM76_2978.
(10) Hydrogenobyrinate => Hydrogenobyrinate a,c diamide. Hydrogenobyrinate + 2 L-Glutamine + 2 ATP + 2 H2O <=> Hydrogenobyrinate a,c diamide + 2 Orthophosphate + 2 L-Glutamate + 2 ADP (R05224, EC 6.3.5.9). Catalysed by cobyrinic acid a,c-diamide synthase: DM76_2965.
(11) Hydrogenobyrinate a,c diamide => Cob(II)yrinate a,c diamide. Hydrogenobyrinate a,c diamide + Cobalt ion + ATP + H2O <=> Cob(II)yrinate a,c diamide + Orthophosphate + ADP + H+ (R05227, EC 6.6.1.2). Catalysed by cobaltochelatase CobN: cobN (DM76_2970).

Pimeloyl-ACP biosynthesis, BioC-BioH pathway, malonyl-ACP => pimeloyl-ACP (module M00572, partly present)
(1) Malonyl-[acyl-carrier protein] => Malonyl-[acp] methyl ester. S-Adenosyl-L-methionine + Malonyl-[acyl-carrier protein] <=> S-Adenosyl-L-homocysteine + Malonyl-[acp] methyl ester (R09543, EC 2.1.1.197). Catalysed by malonyl-CoA O-methyltransferase: DM76_809.
(2) Malonyl-[acp] methyl ester => 3-Ketoglutaryl-[acp] methyl ester. Malonyl-[acp] methyl ester + Malonyl-[acyl-carrier protein] <=> 3-Ketoglutaryl-[acp] methyl ester + CO2 + Acyl-carrier protein (R10115, EC 2.3.1.179). Catalysed by 3-oxoacyl-[acyl-carrier-protein] synthase II: fabF (DM76_1897), DM76_3259.
(3) 3-Ketoglutaryl-[acp] methyl ester => 3-Hydroxyglutaryl-[acp] methyl ester. 3-Ketoglutaryl-[acp] methyl ester + NADPH + H+ <=> 3-Hydroxyglutaryl-[acp] methyl ester + NADP+ (R10116, EC 1.1.1.100). Catalysed by 3-oxoacyl-[acyl-carrier protein] reductase: fabG (DM76_1895), DM76_2154, DM76_2541, DM76_3514, DM76_4856.
(4) 3-Hydroxyglutaryl-[acp] methyl ester => Enoylglutaryl-[acp] methyl ester. 3-Hydroxyglutaryl-[acp] methyl ester <=> Enoylglutaryl-[acp] methyl ester + H2O (R10117, EC 4.2.1.59). Catalysed by 3-hydroxyacyl-[acyl-carrier-protein] dehydratase: fabZ (DM76_174).
(5) Enoylglutaryl-[acp] methyl ester => Glutaryl-[acp] methyl ester. Enoylglutaryl-[acp] methyl ester + NADPH + H+ <=> Glutaryl-[acp] methyl ester + NADP+ (R10118, EC 1.3.1.10). Catalysed by enoyl-[acyl-carrier protein] reductase I: fabI (DM76_234), DM76_3382.
(6) Glutaryl-[acp] methyl ester => 3-Ketopimeloyl-[acp] methyl ester. Glutaryl-[acp] methyl ester + Malonyl-[acyl-carrier protein] <=> 3-Ketopimeloyl-[acp] methyl ester + CO2 + Acyl-carrier protein (R10119, EC 2.3.1.179). Catalysed by 3-oxoacyl-[acyl-carrier-protein] synthase II: fabF, DM76_3259.
(7) 3-Ketopimeloyl-[acp] methyl ester => 3-Hydroxypimeloyl-[acp] methyl ester. 3-Ketopimeloyl-[acp] methyl ester + NADPH + H+ <=> 3-Hydroxypimeloyl-[acp] methyl ester + NADP+ (R10120, EC 1.1.1.100). Catalysed by 3-oxoacyl-[acyl-carrier protein] reductase: fabG, DM76_2154, DM76_2541, DM76_3514, DM76_4856.
(8) 3-Hydroxypimeloyl-[acp] methyl ester => Enoylpimeloyl-[acp] methyl ester. 3-Hydroxypimeloyl-[acp] methyl ester <=> Enoylpimeloyl-[acp] methyl ester + H2O (R10121, EC 4.2.1.59). Catalysed by 3-hydroxyacyl-[acyl-carrier-protein] dehydratase: fabZ.
(9) Enoylpimeloyl-[acp] methyl ester => Pimeloyl-[acyl-carrier protein] methyl ester. Enoylpimeloyl-[acp] methyl ester + NADPH + H+ <=> Pimeloyl-[acyl-carrier protein] methyl ester + NADP+ (R10122, EC 1.3.1.10). Catalysed by enoyl-[acyl-carrier protein] reductase I: fabI, DM76_3382.
(10) Pimeloyl-[acyl-carrier protein] methyl ester => Pimeloyl-[acyl-carrier protein]. Reaction R09725. No gene is listed for this step.

Riboflavin biosynthesis, plants and bacteria, GTP => riboflavin/FMN/FAD (module M00125, partly present)
(1) GTP => 2,5-Diamino-6-(5-phospho-D-ribosylamino)pyrimidin-4(3H)-one. GTP + 4 H2O <=> Formate + 2,5-Diamino-6-(5-phospho-D-ribosylamino)pyrimidin-4(3H)-one + 2 Orthophosphate (R00425, EC 3.5.4.25). Catalysed by GTP cyclohydrolase II: DM76_3563, ribA (DM76_4874); 3,4-dihydroxy 2-butanone 4-phosphate synthase / GTP cyclohydrolase II: ribB (DM76_2298).
(2) 2,5-Diamino-6-(5-phospho-D-ribosylamino)pyrimidin-4(3H)-one => 5-Amino-6-(5'-phosphoribosylamino)uracil. 2,5-Diamino-6-(5-phospho-D-ribosylamino)pyrimidin-4(3H)-one + H2O <=> 5-Amino-6-(5'-phosphoribosylamino)uracil + Ammonia (R03459, EC 3.5.4.26). Catalysed by diaminohydroxyphosphoribosylaminopyrimidine deaminase / 5-amino-6-(5-phosphoribosylamino)uracil reductase: ribD (DM76_2300).
(3) 5-Amino-6-(5'-phosphoribosylamino)uracil => 5-Amino-6-(5'-phospho-D-ribitylamino)uracil. 5-Amino-6-(5'-phospho-D-ribitylamino)uracil + NADP+ <=> 5-Amino-6-(5'-phosphoribosylamino)uracil + NADPH + H+ (R03458, EC 1.1.1.193). Catalysed by diaminohydroxyphosphoribosylaminopyrimidine deaminase / 5-amino-6-(5-phosphoribosylamino)uracil reductase: ribD.
(4) 5-Amino-6-(5'-phospho-D-ribitylamino)uracil => 5-Amino-6-(1-D-ribitylamino)uracil. Reaction R07280. No gene is listed for this step.
(5) New starting compound: D-Ribulose 5-phosphate => L-3,4-Dihydroxybutan-2-one 4-phosphate. D-Ribulose 5-phosphate <=> L-3,4-Dihydroxybutan-2-one 4-phosphate + Formate (R07281, EC 4.1.99.12). Catalysed by 3,4-dihydroxy 2-butanone 4-phosphate synthase: ribB (DM76_1609); 3,4-dihydroxy 2-butanone 4-phosphate synthase / GTP cyclohydrolase II: ribB.
(6) 5-Amino-6-(1-D-ribitylamino)uracil + L-3,4-Dihydroxybutan-2-one 4-phosphate => 6,7-Dimethyl-8-(D-ribityl)lumazine. 5-Amino-6-(1-D-ribitylamino)uracil + L-3,4-Dihydroxybutan-2-one 4-phosphate <=> 6,7-Dimethyl-8-(D-ribityl)lumazine + 2 H2O + Orthophosphate (R04457, EC 2.5.1.78). Catalysed by 6,7-dimethyl-8-ribityllumazine synthase: ribH (DM76_2297).
(7) 6,7-Dimethyl-8-(D-ribityl)lumazine => Riboflavin. 2 6,7-Dimethyl-8-(D-ribityl)lumazine <=> Riboflavin + 5-Amino-6-(1-D-ribitylamino)uracil (R00066, EC 2.5.1.9). Catalysed by riboflavin synthase: ribE (DM76_2299).
(8) Riboflavin => FMN. ATP + Riboflavin <=> ADP + FMN (R00549, EC 2.7.1.26). Catalysed by riboflavin kinase / FMN adenylyltransferase: ribF (DM76_347).
(9) FMN => FAD. ATP + FMN <=> Diphosphate + FAD (R00161, EC 2.7.7.2). Catalysed by riboflavin kinase / FMN adenylyltransferase: ribF.

NAD biosynthesis, tryptophan => quinolinate => NAD (module M00912, partly present)
(1) L-Tryptophan => L-Formylkynurenine. L-Tryptophan + Oxygen <=> L-Formylkynurenine (R00678, EC 1.13.11.11). Catalysed by tryptophan 2,3-dioxygenase: kynA (DM76_1721).
(2) L-Formylkynurenine => L-Kynurenine. L-Formylkynurenine + H2O <=> Formate + L-Kynurenine (R01959, EC 3.5.1.9). Catalysed by arylformamidase: DM76_2799; arylformamidase: kynB (DM76_1723).
(3) L-Kynurenine => 3-Hydroxy-L-kynurenine. Reaction R01960. No gene is listed for this step.
(4) 3-Hydroxy-L-kynurenine => 3-Hydroxyanthranilate. 3-Hydroxy-L-kynurenine + H2O <=> 3-Hydroxyanthranilate + L-Alanine (R02668, EC 3.7.1.3). Catalysed by kynureninase: kynU (DM76_1722).
(5) 3-Hydroxyanthranilate => 2-Amino-3-carboxymuconate semialdehyde. Reaction R02665. No gene is listed for this step.
(6) 2-Amino-3-carboxymuconate semialdehyde => Quinolinate. Quinolinate + H2O <=> 2-Amino-3-carboxymuconate semialdehyde (R04293). Non-enzymatic.
(7) Quinolinate => Nicotinate D-ribonucleotide. Reaction R03348 (nadC), as in step 3 of module M00115.
(8) Nicotinate D-ribonucleotide => Deamino-NAD+. Reaction R03005 (DM76_2536), as in step 4 of module M00115.
(9) Deamino-NAD+ => NAD+. Reaction R00189 (nadE), as in step 5 of module M00115. Alternatively: Reaction R00257 (nadE), as in step 5 of module M00115.

De novo pyrimidine biosynthesis, glutamine (+ PRPP) => UMP (module M00051, partly present)
(1) L-Glutamine => Carbamoyl phosphate. 2 ATP + L-Glutamine + HCO3- + H2O <=> 2 ADP + Orthophosphate + L-Glutamate + Carbamoyl phosphate (R00575, EC 6.3.5.5). Catalysed by carbamoyl-phosphate synthase large subunit: carB (DM76_2727); carbamoyl-phosphate synthase small subunit: carA (DM76_2725).
(2) Carbamoyl phosphate => N-Carbamoyl-L-aspartate. Carbamoyl phosphate + L-Aspartate <=> Orthophosphate + N-Carbamoyl-L-aspartate (R01397, EC 2.1.3.2). Catalysed by aspartate carbamoyltransferase catalytic subunit: pyrB (DM76_2434).
(3) N-Carbamoyl-L-aspartate => (S)-Dihydroorotate. (S)-Dihydroorotate + H2O <=> N-Carbamoyl-L-aspartate (R01993, EC 3.5.2.3). Catalysed by dihydroorotase: pyrC (DM76_2435), pyrC (DM76_603).
(4) (S)-Dihydroorotate => Orotate. (S)-Dihydroorotate + Quinone <=> Orotate + Hydroquinone (R01868, EC 1.3.5.2). Catalysed by dihydroorotate dehydrogenase: pyrD (DM76_2888).
(5) Orotate + 5-Phospho-alpha-D-ribose 1-diphosphate => Orotidine 5'-phosphate. Orotidine 5'-phosphate + Diphosphate <=> Orotate + 5-Phospho-alpha-D-ribose 1-diphosphate (R01870, EC 2.4.2.10). Catalysed by orotate phosphoribosyltransferase: pyrE (DM76_1318).
(6) Orotidine 5'-phosphate => UMP. Orotidine 5'-phosphate <=> UMP + CO2 (R00965, EC 4.1.1.23). Catalysed by orotidine-5'-phosphate decarboxylase: pyrF (DM76_654).

Thiamine biosynthesis, prokaryotes, AIR (+ DXP/glycine) => TMP/TPP (module M00895, partly present)
(1) Sulfur-carrier protein => Adenylyl-[sulfur-carrier protein]. Reaction R07459. No gene is listed for this step.
(2) Adenylyl-[sulfur-carrier protein] => Thiocarboxy-[sulfur-carrier protein]. Reaction R07461. No gene is listed for this step.
(3) New starting compound: Glycine => Iminoglycine. Glycine + Oxygen <=> Iminoglycine + Hydrogen peroxide (R07463, EC 1.4.3.19). Catalysed by glycine oxidase: DM76_1223.
(4) 1-Deoxy-D-xylulose 5-phosphate + Iminoglycine + Thiocarboxy-[sulfur-carrier protein] => 2-[(2R,5Z)-2-Carboxy-4-methylthiazol-5(2H)-ylidene]ethyl phosphate. 1-Deoxy-D-xylulose 5-phosphate + Iminoglycine + Thiocarboxy-[sulfur-carrier protein] <=> 2-[(2R,5Z)-2-Carboxy-4-methylthiazol-5(2H)-ylidene]ethyl phosphate + Sulfur-carrier protein + 2 H2O (R10247, EC 2.8.1.10). Catalysed by thiazole synthase: DM76_1221.
(5) 2-[(2R,5Z)-2-Carboxy-4-methylthiazol-5(2H)-ylidene]ethyl phosphate => 2-(2-Carboxy-4-methylthiazol-5-yl)ethyl phosphate. Reaction R09977. No gene is listed for this step.
(6) New starting compound: Aminoimidazole ribotide => 4-Amino-2-methyl-5-(phosphooxymethyl)pyrimidine. Aminoimidazole ribotide + S-Adenosyl-L-methionine <=> 4-Amino-2-methyl-5-(phosphooxymethyl)pyrimidine + 5'-Deoxyadenosine + L-Methionine + Formate + CO (R03472, EC 4.1.99.17). Catalysed by phosphomethylpyrimidine synthase: thiC (DM76_2655).
(7) 4-Amino-2-methyl-5-(phosphooxymethyl)pyrimidine => 4-Amino-5-hydroxymethyl-2-methylpyrimidine diphosphate. ATP + 4-Amino-2-methyl-5-(phosphooxymethyl)pyrimidine <=> ADP + 4-Amino-5-hydroxymethyl-2-methylpyrimidine diphosphate (R04509, EC 2.7.4.7). Catalysed by hydroxymethylpyrimidine/phosphomethylpyrimidine kinase: thiD (DM76_206), DM76_2428.
(8) 4-Amino-5-hydroxymethyl-2-methylpyrimidine diphosphate + 2-(2-Carboxy-4-methylthiazol-5-yl)ethyl phosphate => Thiamin monophosphate. 4-Amino-5-hydroxymethyl-2-methylpyrimidine diphosphate + 2-(2-Carboxy-4-methylthiazol-5-yl)ethyl phosphate <=> Thiamin monophosphate + Diphosphate + CO2 (R10712, EC 2.5.1.3). Catalysed by thiamine-phosphate pyrophosphorylase: thiE (DM76_1220), DM76_4142.
(9) Thiamin monophosphate => Thiamin diphosphate. ATP + Thiamin monophosphate <=> ADP + Thiamin diphosphate (R00617, EC 2.7.4.16). Catalysed by thiamine-monophosphate kinase: thiL (DM76_651).

Pyridoxal phosphate biosynthesis, erythrose-4P => pyridoxal-P (module M00124, partly present)
(1) D-Erythrose 4-phosphate <=> 4-Phospho-D-erythronate. Reaction R01825. No gene is listed for this step.
(2) 4-Phospho-D-erythronate <=> 2-Oxo-3-hydroxy-4-phosphobutanoate. Reaction R04210. No gene is listed for this step.
(3) 2-Oxo-3-hydroxy-4-phosphobutanoate <=> O-Phospho-4-hydroxy-L-threonine. O-Phospho-4-hydroxy-L-threonine + 2-Oxoglutarate <=> 2-Oxo-3-hydroxy-4-phosphobutanoate + L-Glutamate (R05085, EC 2.6.1.52). Catalysed by phosphoserine aminotransferase: serC (DM76_1802), serC (DM76_248).
(4) O-Phospho-4-hydroxy-L-threonine => 2-Amino-3-oxo-4-phosphonooxybutyrate. O-Phospho-4-hydroxy-L-threonine + NAD+ <=> 2-Amino-3-oxo-4-phosphonooxybutyrate + NADH + H+ (R05681, EC 1.1.1.262). Catalysed by 4-hydroxythreonine-4-phosphate dehydrogenase: pdxA (DM76_1591).
(5) 2-Amino-3-oxo-4-phosphonooxybutyrate => 3-Amino-2-oxopropyl phosphate. 2-Amino-3-oxo-4-phosphonooxybutyrate <=> 3-Amino-2-oxopropyl phosphate + CO2 (R07406, EC 1.1.1.262). Catalysed by 4-hydroxythreonine-4-phosphate dehydrogenase: pdxA.
(6) 3-Amino-2-oxopropyl phosphate => Pyridoxine phosphate. 3-Amino-2-oxopropyl phosphate + 1-Deoxy-D-xylulose 5-phosphate <=> Pyridoxine phosphate + Orthophosphate + 2 H2O (R05838, EC 2.6.99.2). Catalysed by pyridoxine 5-phosphate synthase: pdxJ (DM76_1909).
(7) Pyridoxine phosphate => Pyridoxal phosphate. Pyridoxine phosphate + Oxygen <=> Hydrogen peroxide + Pyridoxal phosphate (R00278, EC 1.4.3.5). Catalysed by pyridoxamine 5'-phosphate oxidase: pdxH (DM76_1729).

C1-unit interconversion, prokaryotes (module M00140, partly present)
(1) Tetrahydrofolate => 5,10-Methylenetetrahydrofolate. 5,10-Methylenetetrahydrofolate + Glycine + H2O <=> Tetrahydrofolate + L-Serine (R00945, EC 2.1.2.1). Catalysed by glycine hydroxymethyltransferase: DM76_2365, glyA2 (DM76_4751).
(2) 5,10-Methylenetetrahydrofolate <=> 5,10-Methenyltetrahydrofolate. 5,10-Methylenetetrahydrofolate + NADP+ <=> 5,10-Methenyltetrahydrofolate + NADPH (R01220, EC 1.5.1.5). Catalysed by methylenetetrahydrofolate dehydrogenase (NADP+) / methenyltetrahydrofolate cyclohydrolase: DM76_2209.
(3) 5,10-Methenyltetrahydrofolate <=> 10-Formyltetrahydrofolate. 5,10-Methenyltetrahydrofolate + H2O <=> 10-Formyltetrahydrofolate + H+ (R01655, EC 3.5.4.9). Catalysed by methylenetetrahydrofolate dehydrogenase (NADP+) / methenyltetrahydrofolate cyclohydrolase: DM76_2209.
(4) 10-Formyltetrahydrofolate => Tetrahydrofolate. Reaction R00943. No gene is listed for this step.

Coenzyme A biosynthesis, pantothenate => CoA (module M00120, partly present)
(1) Pantothenate => D-4'-Phosphopantothenate. ATP + Pantothenate <=> ADP + D-4'-Phosphopantothenate (R03018, EC 2.7.1.33). Catalysed by type III pantothenate kinase: coaX (DM76_751).
(2) D-4'-Phosphopantothenate => (R)-4'-Phosphopantothenoyl-L-cysteine. Reaction R04230 or R04231. No gene is listed for this step.
(3) (R)-4'-Phosphopantothenoyl-L-cysteine => Pantetheine 4'-phosphate. Reaction R03269. No gene is listed for this step.
(4) Pantetheine 4'-phosphate => Dephospho-CoA. ATP + Pantetheine 4'-phosphate <=> Diphosphate + Dephospho-CoA (R03035, EC 2.7.7.3). Catalysed by pantetheine-phosphate adenylyltransferase: coaD (DM76_1047).
(5) Dephospho-CoA => CoA. ATP + Dephospho-CoA <=> ADP + CoA (R00130, EC 2.7.1.24). Catalysed by dephospho-CoA kinase: coaE (DM76_711).

Further reactions
* Demethylmenaquinol => Menaquinol. Demethylmenaquinol + S-Adenosyl-L-methionine <=> Menaquinol + S-Adenosyl-L-homocysteine (R09736, EC 2.1.1.163). Catalysed by demethylmenaquinone methyltransferase / 2-methoxy-6-polyprenyl-1,4-benzoquinol methylase: DM76_1568.
* Coproporphyrin III => Fe-coproporphyrin III. Fe-coproporphyrin III + 2 H+ <=> Coproporphyrin III + Fe2+ (R11329, EC 4.99.1.9). Catalysed by protoporphyrin/coproporphyrin ferrochelatase: hemH.
* D-Fructose 6-phosphate => D-Mannose 6-phosphate. D-Mannose 6-phosphate <=> D-Fructose 6-phosphate (R00772, EC 5.3.1.8). Catalysed by mannose-6-phosphate isomerase: DM76_4156.
* D-Glucose 1-phosphate => UDP-glucose. UTP + D-Glucose 1-phosphate <=> Diphosphate + UDP-glucose (R00289, EC 2.7.7.9). Catalysed by UTP--glucose-1-phosphate uridylyltransferase: galU (DM76_2118), galU (DM76_3977).
* UDP-glucose => UDP-glucuronate. UDP-glucose + H2O + 2 NAD+ <=> UDP-glucuronate + 2 NADH + 2 H+ (R00286, EC 1.1.1.22). Catalysed by UDPglucose 6-dehydrogenase: DM76_1812.
* L-Gulonate => L-Gulono-1,4-lactone. L-Gulono-1,4-lactone + H2O <=> L-Gulonate (R02933, EC 3.1.1.17). Catalysed by gluconolactonase: DM76_4356.
* Thiamin monophosphate => Thiamine. Thiamin monophosphate + H2O <=> Thiamine + Orthophosphate (R02135, EC 3.1.3.1). Catalysed by alkaline phosphatase: DM76_574, DM76_575.
* 3-Aminopropanal => beta-Alanine. 3-Aminopropanal + NAD+ + H2O <=> beta-Alanine + NADH + H+ (R00904, EC 1.2.1.3). Catalysed by aldehyde dehydrogenase (NAD+): DM76_2155, DM76_3138.
* 8-Amino-7-(carboxyamino)nonanoate => Dethiobiotin. 8-Amino-7-(carboxyamino)nonanoate + ATP <=> Dethiobiotin + ADP + Orthophosphate (R12934, EC 6.3.3.3). Catalysed by dethiobiotin synthetase: bioD.
* Chorismate => 4-Amino-4-deoxychorismate. Chorismate + L-Glutamine <=> 4-Amino-4-deoxychorismate + L-Glutamate (R01716, EC 2.6.1.85). Catalysed by para-aminobenzoate synthetase / 4-amino-4-deoxychorismate lyase: pabB (DM76_1437).
* 4-Amino-4-deoxychorismate => 4-Aminobenzoate. 4-Amino-4-deoxychorismate <=> 4-Aminobenzoate + Pyruvate (R05553, EC 4.1.3.38). Catalysed by para-aminobenzoate synthetase / 4-amino-4-deoxychorismate lyase: pabB.
* Phylloquinone => Phylloquinol. Phylloquinone + NADH + H+ <=> Phylloquinol + NAD+ (R03816, EC 1.6.5.2). Catalysed by NAD(P)H dehydrogenase (quinone): DM76_4590; NAD(P)H dehydrogenase (quinone): DM76_1316, wrbA (DM76_2133).
* Heme => Heme O. Heme + H2O + trans,trans-Farnesyl diphosphate <=> Heme O + Diphosphate (R07411, EC 2.5.1.141). Catalysed by heme o synthase: cyoE (DM76_820).
* Heme O => Heme A. Heme O + H2O + 2 Acceptor <=> Heme A + 2 Reduced acceptor (R07412, EC 1.17.99.9). Catalysed by heme a synthase: DM76_819.
* GTP => 7,8-Dihydroneopterin 3'-triphosphate. GTP + H2O <=> 7,8-Dihydroneopterin 3'-triphosphate + Formate (R00424, EC 3.5.4.16). Catalysed by GTP cyclohydrolase IA: DM76_3523, DM76_3667, folE; GTP cyclohydrolase IB: folE2.
* 7,8-Dihydroneopterin 3'-triphosphate => 6-Pyruvoyltetrahydropterin. 7,8-Dihydroneopterin 3'-triphosphate <=> 6-Pyruvoyltetrahydropterin + Triphosphate (R04286, EC 4.2.3.12). Catalysed by 6-pyruvoyltetrahydropterin/6-carboxytetrahydropterin synthase: queD (DM76_1538).
* 4-Methyl-5-(2-phosphooxyethyl)thiazole + 4-Amino-5-hydroxymethyl-2-methylpyrimidine diphosphate => Thiamin monophosphate. 4-Amino-5-hydroxymethyl-2-methylpyrimidine diphosphate + 4-Methyl-5-(2-phosphooxyethyl)thiazole <=> Diphosphate + Thiamin monophosphate (R03223, EC 2.5.1.3). Catalysed by thiamine-phosphate pyrophosphorylase: thiE, DM76_4142.
* Menaquinone => Menaquinol. Menaquinone + H+ + NADH <=> Menaquinol + NAD+ (R02964, EC 1.6.5.2). Catalysed by NAD(P)H dehydrogenase (quinone): DM76_4590; NAD(P)H dehydrogenase (quinone): DM76_1316, wrbA.
* NAD+ => NADP+. ATP + NAD+ <=> ADP + NADP+ (R00104, EC 2.7.1.23). Catalysed by NAD+ kinase: DM76_1429.
* Dihydrofolate <=> Folate. Dihydrofolate + NAD+ <=> Folate + NADH + H+ (R02235, EC 1.5.1.3). Catalysed by dihydrofolate reductase: DM76_1850.
* Folate => Tetrahydrofolate. Tetrahydrofolate + 2 NAD+ <=> Folate + 2 NADH + 2 H+ (R00937, EC 1.5.1.3). Catalysed by dihydrofolate reductase: DM76_1850.
* Tetrahydrofolate <=> THF-L-glutamate. ATP + Tetrahydrofolate + L-Glutamate <=> ADP + Orthophosphate + THF-L-glutamate (R00942, EC 6.3.2.17). Catalysed by dihydrofolate synthase / folylpolyglutamate synthase: folC.
* Folate => Tetrahydrofolate. Tetrahydrofolate + 2 NADP+ <=> Folate + 2 NADPH + 2 H+ (R00940, EC 1.5.1.3). Catalysed by dihydrofolate reductase: DM76_1850.
* Dihydrofolate <=> Folate. Dihydrofolate + NADP+ <=> Folate + NADPH + H+ (R02236, EC 1.5.1.3). Catalysed by dihydrofolate reductase: DM76_1850.
* 4-Amino-5-hydroxymethyl-2-methylpyrimidine => 4-Amino-2-methyl-5-(phosphooxymethyl)pyrimidine. ATP + 4-Amino-5-hydroxymethyl-2-methylpyrimidine <=> ADP + 4-Amino-2-methyl-5-(phosphooxymethyl)pyrimidine (R03471, EC 2.7.1.49). Catalysed by hydroxymethylpyrimidine/phosphomethylpyrimidine kinase: thiD, DM76_2428.
* Enzyme N6-(dihydrolipoyl)lysine <=> Enzyme N6-(lipoyl)lysine. Enzyme N6-(dihydrolipoyl)lysine + NAD+ <=> Enzyme N6-(lipoyl)lysine + NADH + H+ (R07618, EC 1.8.1.4). Catalysed by dihydrolipoyl dehydrogenase: lpdA (DM76_2214), lpdA (DM76_3076), lpdA (DM76_4486).
* L-Methionine => S-Adenosyl-L-methionine. Orthophosphate + Diphosphate + S-Adenosyl-L-methionine <=> ATP + L-Methionine + H2O (R00177, EC 2.5.1.6). Catalysed by S-adenosylmethionine synthetase: metK (DM76_445).
* Nicotinamide => Nicotinate. Nicotinamide + H2O <=> Nicotinate + Ammonia (R01268, EC 3.5.1.19). Catalysed by nicotinamidase/pyrazinamidase: DM76_53.
* Nicotinate => Nicotinate D-ribonucleotide. Nicotinate D-ribonucleotide + Diphosphate + ADP + Orthophosphate <=> Nicotinate + 5-Phospho-alpha-D-ribose 1-diphosphate + ATP + H2O + H+ (R01724, EC 6.3.4.21). Catalysed by nicotinate phosphoribosyltransferase: pncB (DM76_1873).
* Cob(I)alamin => Cobamide coenzyme. ATP + Cob(I)alamin <=> Triphosphate + Cobamide coenzyme (R01492, EC 2.5.1.17). Catalysed by cob(I)alamin adenosyltransferase: DM76_1347; cob(I)alamin adenosyltransferase: cobO.
* Biopterin => Tetrahydrobiopterin. Tetrahydrobiopterin + 2 NADP+ <=> Biopterin + 2 NADPH + 2 H+ (R01812, EC 1.5.1.33). Catalysed by pteridine reductase: DM76_4352.
* 3-(4-Hydroxyphenyl)pyruvate => Homogentisate. 3-(4-Hydroxyphenyl)pyruvate + Oxygen <=> Homogentisate + CO2 (R02521, EC 1.13.11.27). Catalysed by 4-hydroxyphenylpyruvate dioxygenase: hppD (DM76_1343).
* L-Cysteine => [Enzyme]-S-sulfanylcysteine. [Enzyme]-cysteine + L-Cysteine <=> [Enzyme]-S-sulfanylcysteine + L-Alanine (R07460, EC 2.8.1.7). Catalysed by cysteine desulfurase: iscS (DM76_325), DM76_4066.
* Reduced FMN => Dimethylbenzimidazole. Reduced FMN + Oxygen <=> Dimethylbenzimidazole + D-Erythrose 4-phosphate + H2O (R09083, EC 1.13.11.79). Catalysed by 5,6-dimethylbenzimidazole synthase: bluB (DM76_2388).
* Biopterin => 7,8-Dihydrobiopterin. 7,8-Dihydrobiopterin + NADP+ <=> Biopterin + NADPH + H+ (R12644, EC 1.5.1.33). Catalysed by pteridine reductase: DM76_4352.
* 7,8-Dihydrobiopterin => Tetrahydrobiopterin. Tetrahydrobiopterin + NADP+ <=> 7,8-Dihydrobiopterin + NADPH + H+ (R11765, EC 1.5.1.3, 1.5.1.33). Catalysed by dihydrofolate reductase: DM76_1850; pteridine reductase: DM76_4352.
* THF-polyglutamate <=> THF-polyglutamate. ATP + THF-polyglutamate(n) + L-Glutamate <=> ADP + Orthophosphate + THF-polyglutamate(n+1) (R04241, EC 6.3.2.17). Catalysed by dihydrofolate synthase / folylpolyglutamate synthase: folC.

Other genes on the map
* DM76_1971: SCP-2 sterol transfer family protein [K24843]

Modules complete in this genome
* Tetrahydrofolate biosynthesis, GTP => THF (M00126)
* Adenine ribonucleotide biosynthesis, IMP => ADP,ATP (M00049)
* Pyrimidine ribonucleotide biosynthesis, UMP => UDP/UTP,CDP/CTP (M00052)
* NAD biosynthesis, aspartate => quinolinate => NAD (M00115)
* Ubiquinone biosynthesis, prokaryotes, chorismate (+ polyprenyl-PP) => ubiquinol (M00117)
* Glutathione biosynthesis, glutamate => glutathione (M00118)
* Pantothenate biosynthesis, valine/L-aspartate => pantothenate (M00119)
* Heme biosynthesis, plants and bacteria, glutamate => heme (M00121)
* Cobalamin biosynthesis, cobyrinate a,c-diamide => cobalamin (M00122)
* Biotin biosynthesis, pimeloyl-ACP/CoA => biotin (M00123)
* Lipoic acid biosynthesis, plants and bacteria, octanoyl-ACP => dihydrolipoyl-E2/H (M00881)
* Molybdenum cofactor biosynthesis, GTP => molybdenum cofactor (M00880)
* Ubiquinone biosynthesis, O2-independent, prokaryotes, chorismate (+ polyprenyl-PP) => ubiquinol (M00989)
